One subsystem of AGORA2 Helicobacter pylori Hp H 24b, a genome-scale metabolic model of Helicobacter pylori Hp H 24b, version 2.01: 7 reactions and 6 genes.
Reactions are grouped by the subsystem they have in other AGORA2 strains.

- 2-Deoxy-5-hydroxymethylcytidine-5-diphosphate + ATP <=> 2-Deoxy-5-hydroxymethylcytidine-5-triphosphate + ADP in the cytoplasm. ATP:2-deoxy-5-hydroxymethylcytidine-5-diphosphate phosphotransferase, encoded by WP_000813746.1.
- Cytidine + H2O + H+ => Ammonium + Uridine in the cytoplasm. Cytidine Deaminase (EC 3.5.4.5), encoded by AYS76_RS03605.
- Deoxycytidine + H2O + H+ => Deoxyuridine + Ammonium in the cytoplasm. Deoxycytidine Deaminase (EC 3.5.4.5), encoded by AYS76_RS03605.
- dUTP + H2O => dUMP + H+ + Diphosphate in the cytoplasm. DUTP Diphosphatase (EC 3.6.1.-, 3.6.1.23, 3.6.1.9), encoded by WP_000694134.1 or AYS76_RS05040.
- dUMP + H2O => Deoxyuridine + phosphate in the cytoplasm. 5-Nucleotidase (dUMP) (EC 3.1.3.5, 3.1.3.89), encoded by AYS76_RS05365.
- 5,6-dihydrouracil + NAD+ => H+ + NADH + uracil in the cytoplasm. 5, 6-Dihydrouracil:NAD+ Oxidoreductase (EC 1.3.1.1), encoded by WP_000643513.1.
- H+ + NADH + Thymine => 5,6-dihydrothymine + NAD+ in the cytoplasm. 5, 6-Dihydrothymine:NAD+ Oxidoreductase (EC 1.3.1.1), encoded by WP_000643513.1.

Genes: WP_000813746.1, AYS76_RS03605, WP_000694134.1, AYS76_RS05040, AYS76_RS05365, WP_000643513.1

Subsystem: Pyrimidine catabolism